Pantothenate and CoA biosynthesis in Fusobacterium nucleatum subsp. nucleatum ATCC 23726
Subsystem of 525283.9 (emmamglass/Bacterial_Pathogens_GENRE_Database), a genome-scale metabolic model of Fusobacterium nucleatum subsp. nucleatum ATCC 23726. It holds 9 reactions and 7 genes.
The model file names no subsystems; reactions are grouped by the subsystem or pathway that their identifiers have in BiGG, VMH, KEGG or MetaCyc, so a group may be only a fragment of its pathway.
Gene identifiers with a prefix, such as nci:NCTC10296_00707, appear to be sequence matches in KEGG and can belong to other species.

reaction | equation | compartment | EC | gene rule | PMID
CoA:apo-[acyl-carrier-protein] pantetheinephosphotransferase | apo-ACP + CoA ⇌ Adenosine 3-5-bisphosphate + ACP | cytosol | 2.7.8.-, 2.7.8.7 | nci:NCTC10296_00707 or fnu:FN1342 | -
ATP:pantothenate 4'-phosphotransferase | Pantetheine + ATP ⇌ Phosphopantetheine + ADP + H+ | cytosol | 2.7.1.33, 2.7.1.34 | fnu:FN0761 | -
Pantetheine-Phosphate Adenylyltransferase | ATP + Phosphopantetheine → PPi + Dephospho-CoA | cytosol | 2.7.7.3 | fnu:FN0156 | -
Dephospho-Coa Kinase | Dephospho-CoA + ATP → CoA + ADP + H+ | cytosol | 2.7.1.24 | fhw:RN87_03485 | -
ATP:pantothenate 4'-phosphotransferase | PAN + ATP ⇌ ADP + H+ + 4-phosphopantothenate | cytosol | 2.7.1.33 | fnu:FN0761 | -
(R)-4'-Phosphopantothenate:L-Cysteine Ligase | 4-phosphopantothenate + CTP + L-Cysteine → PPi + CMP + 2 H+ + (R)-4'-Phosphopantothenoyl-L-cysteine | cytosol | 6.3.2.5 | fnu:FN0711 | -
N-[(R)-4'-Phosphopantothenoyl]-L-cysteine carboxy-lyase | (R)-4'-Phosphopantothenoyl-L-cysteine + H+ → Phosphopantetheine + CO2 | cytosol | 4.1.1.36 | fnu:FN0711 | -
ATP:pantothenate 4'-phosphotransferase | N-Pantothenoylcysteine + ATP ⇌ ADP + H+ + (R)-4'-Phosphopantothenoyl-L-cysteine | cytosol | 2.7.1.33 | fnu:FN0761 | -
Acetolactate Synthase | 2 Pyruvate + H+ → ALCTT + CO2 | cytosol | 2.2.1.6 | gfe:Gferi_13455 | -